Pathway: Sulfur cycle - Streptomyces atratus
KEGG pathway sata01320
Organism: Streptomyces atratus (Prokaryotes > Bacteria > Actinomycetota > Streptomyces)
Derived from the reference map by orthology, which does not show that the pathway is active here.
Only part of this genome's gene assignments is listed here.
Class: Pathway map

Assimilatory sulfate reduction, sulfate => H2S (module M00176, complete in this genome)
1) Sulfate => Adenylyl sulfate. ATP + Sulfate <=> Diphosphate + Adenylyl sulfate (R00529, EC 2.7.7.4). Catalysed by sulfate adenylyltransferase subunit 1: C5746_32870; sulfate adenylyltransferase subunit 2: C5746_32875.
2) Adenylyl sulfate => 3'-Phosphoadenylyl sulfate. ATP + Adenylyl sulfate <=> ADP + 3'-Phosphoadenylyl sulfate (R00509, EC 2.7.1.25). Catalysed by adenylylsulfate kinase: cysC (C5746_32880).
3) 3'-Phosphoadenylyl sulfate => Sulfite. Thioredoxin + 3'-Phosphoadenylyl sulfate <=> Thioredoxin disulfide + Sulfite + Adenosine 3',5'-bisphosphate (R02021, EC 1.8.4.8). Catalysed by phosphoadenosine phosphosulfate reductase: C5746_32885.
4) Sulfite => Hydrogen sulfide. Hydrogen sulfide + 6 Oxidized ferredoxin + 3 H2O <=> Sulfite + 6 Reduced ferredoxin + 6 H+ (R00859, EC 1.8.7.1). Catalysed by sulfite reductase (ferredoxin): C5746_32895.

Further reactions
  Hydrogen sulfide => L-Cysteine. O-Acetyl-L-serine + Hydrogen sulfide <=> L-Cysteine + Acetate (R00897, EC 2.5.1.47). Catalysed by cysteine synthase: C5746_05360.

Other genes on the map
  C5746_23955: DoxX family protein [K16937; EC 1.8.5.2]
  C5746_25275: hypothetical protein [K16937; EC 1.8.5.2]
  C5746_36645: hypothetical protein [K16937; EC 1.8.5.2]

Modules complete in this genome
  Assimilatory sulfate reduction, sulfate => H2S (M00176)
